EhellemATCC50504 (maureencarey/paradigm): Peptide metabolism
Organism: an organism or community that the file does not name
5 reactions.
The model file names no subsystems; reactions are grouped by the subsystem or pathway that their identifiers have in BiGG, VMH, KEGG or MetaCyc, so a group may be only a fragment of its pathway.

reaction | equation | compartment | EC | gene rule | PMID
ARGSERSERr: Metabolism (Formation/Degradation) of ArgSerSer | Arginyl-Seryl-Serine + 2 H2O → L-Arginine + 2 L-Serine | cytoplasm | - | - | -
ILEARGILEr: Metabolism (Formation/Degradation) of IleArgIle | 2 H2O + Isoleucyl-Arginyl-Isoleucine → L-Arginine + 2 L-Isoleucine | cytoplasm | - | - | -
LEULEUTRPr: Metabolism (Formation/Degradation) of LeuLeuTrp | 2 H2O + Leucyl-Leucyl-Tryptophan → 2 L-Leucine + L-Tryptophan | cytoplasm | - | - | -
VALLEUPHEr: Metabolism (Formation/Degradation) of ValLeuPhe | 2 H2O + Valyl-Leucyl-Phenylalanine → L-Leucine + L-Phenylalanine + L-Valine | cytoplasm | - | - | -
LEUTYRTYRr: Metabolism (Formation/Degradation) of Leutyrtyr | 2 H2O + Leucyl-Tyrosyl-Tyrosine → L-Leucine + 2 L-Tyrosine | cytoplasm | - | - | -